Pathway: Biosynthesis of cofactors - Thomasclavelia ramosa
KEGG pathway erm01240
Organism: Thomasclavelia ramosa (Prokaryotes > Bacteria > other Bacillota > Thomasclavelia)
Projected from a reference pathway through KEGG orthologs, so not all of it need apply to this organism.
Class: Pathway map

[NAD biosynthesis, aspartate => quinolinate => NAD (module M00115, complete in this genome)]
1) L-Aspartate => Iminoaspartate. L-Aspartate + Oxygen <=> Iminoaspartate + Hydrogen peroxide (R00481, EC 1.4.3.16). Catalysed by L-aspartate oxidase: EYR00_13605.
2) Iminoaspartate => Quinolinate. Quinolinate + 2 H2O + Orthophosphate <=> Iminoaspartate + Glycerone phosphate (R04292, EC 2.5.1.72). Catalysed by quinolinate synthase: nadA (EYR00_13610).
3) Quinolinate => Nicotinate D-ribonucleotide. Nicotinate D-ribonucleotide + Diphosphate + CO2 <=> Quinolinate + 5-Phospho-alpha-D-ribose 1-diphosphate (R03348, EC 2.4.2.19). Catalysed by nicotinate-nucleotide pyrophosphorylase (carboxylating): nadC (EYR00_13600).
4) Nicotinate D-ribonucleotide => Deamino-NAD+. ATP + Nicotinate D-ribonucleotide <=> Diphosphate + Deamino-NAD+ (R03005, EC 2.7.7.18). Catalysed by nicotinate-nucleotide adenylyltransferase: EYR00_07775.
5) Deamino-NAD+ => NAD+. ATP + Deamino-NAD+ + L-Glutamine + H2O <=> AMP + Diphosphate + NAD+ + L-Glutamate (R00257, EC 6.3.5.1). Catalysed by NAD+ synthase (glutamine-hydrolysing): EYR00_11560.

[Coenzyme A biosynthesis, pantothenate => CoA (module M00120, complete in this genome)]
1) Pantothenate => D-4'-Phosphopantothenate. ATP + Pantothenate <=> ADP + D-4'-Phosphopantothenate (R03018, EC 2.7.1.33). Catalysed by type III pantothenate kinase: EYR00_07925.
2) D-4'-Phosphopantothenate => (R)-4'-Phosphopantothenoyl-L-cysteine. CTP + D-4'-Phosphopantothenate + L-Cysteine <=> CMP + Diphosphate + (R)-4'-Phosphopantothenoyl-L-cysteine (R04231, EC 6.3.2.5). Catalysed by phosphopantothenoylcysteine decarboxylase / phosphopantothenate---cysteine ligase: coaBC (EYR00_07920).
3) (R)-4'-Phosphopantothenoyl-L-cysteine => Pantetheine 4'-phosphate. (R)-4'-Phosphopantothenoyl-L-cysteine <=> Pantetheine 4'-phosphate + CO2 (R03269, EC 4.1.1.36). Catalysed by phosphopantothenoylcysteine decarboxylase / phosphopantothenate---cysteine ligase: coaBC.
4) Pantetheine 4'-phosphate => Dephospho-CoA. ATP + Pantetheine 4'-phosphate <=> Diphosphate + Dephospho-CoA (R03035, EC 2.7.7.3). Catalysed by pantetheine-phosphate adenylyltransferase: EYR00_05555.
5) Dephospho-CoA => CoA. ATP + Dephospho-CoA <=> ADP + CoA (R00130, EC 2.7.1.24). Catalysed by dephospho-CoA kinase: EYR00_04925.

[C1-unit interconversion, prokaryotes (module M00140, complete in this genome)]
1) Tetrahydrofolate => 5,10-Methylenetetrahydrofolate. 5,10-Methylenetetrahydrofolate + Glycine + H2O <=> Tetrahydrofolate + L-Serine (R00945, EC 2.1.2.1). Catalysed by glycine hydroxymethyltransferase: EYR00_00575.
2) 5,10-Methylenetetrahydrofolate <=> 5,10-Methenyltetrahydrofolate. 5,10-Methylenetetrahydrofolate + NADP+ <=> 5,10-Methenyltetrahydrofolate + NADPH (R01220, EC 1.5.1.5). Catalysed by methylenetetrahydrofolate dehydrogenase (NADP+) / methenyltetrahydrofolate cyclohydrolase: folD (EYR00_01585).
3) 5,10-Methenyltetrahydrofolate <=> 10-Formyltetrahydrofolate. 5,10-Methenyltetrahydrofolate + H2O <=> 10-Formyltetrahydrofolate + H+ (R01655, EC 3.5.4.9). Catalysed by methylenetetrahydrofolate dehydrogenase (NADP+) / methenyltetrahydrofolate cyclohydrolase: folD.
4) 10-Formyltetrahydrofolate => Tetrahydrofolate. Tetrahydrofolate + Formate + ATP <=> ADP + Orthophosphate + 10-Formyltetrahydrofolate (R00943, EC 6.3.4.3). Catalysed by formate--tetrahydrofolate ligase: EYR00_08395.

[De novo pyrimidine biosynthesis, glutamine (+ PRPP) => UMP (module M00051, partly present)]
1) L-Glutamine => Carbamoyl phosphate. 2 ATP + L-Glutamine + HCO3- + H2O <=> 2 ADP + Orthophosphate + L-Glutamate + Carbamoyl phosphate (R00575, EC 6.3.5.5). Catalysed by carbamoyl-phosphate synthase large subunit: carB (EYR00_13175), carB (EYR00_13185); carbamoyl-phosphate synthase small subunit: EYR00_13180.
2) Carbamoyl phosphate => N-Carbamoyl-L-aspartate. Carbamoyl phosphate + L-Aspartate <=> Orthophosphate + N-Carbamoyl-L-aspartate (R01397, EC 2.1.3.2). Catalysed by aspartate carbamoyltransferase catalytic subunit: EYR00_05560.
3) N-Carbamoyl-L-aspartate => (S)-Dihydroorotate. (S)-Dihydroorotate + H2O <=> N-Carbamoyl-L-aspartate (R01993, EC 3.5.2.3). Catalysed by dihydroorotase: EYR00_05565.
4) (S)-Dihydroorotate => Orotate. (S)-Dihydroorotate + NAD+ <=> Orotate + H+ + NADH (R01869, EC 1.3.1.14). Catalysed by dihydroorotate dehydrogenase electron transfer subunit: EYR00_05570; dihydroorotate dehydrogenase (NAD+) catalytic subunit: EYR00_05575.
5) Orotate + 5-Phospho-alpha-D-ribose 1-diphosphate => Orotidine 5'-phosphate. Orotidine 5'-phosphate + Diphosphate <=> Orotate + 5-Phospho-alpha-D-ribose 1-diphosphate (R01870, EC 2.4.2.10). Catalysed by orotate phosphoribosyltransferase: EYR00_06680.
6) Orotidine 5'-phosphate => UMP. Orotidine 5'-phosphate <=> UMP + CO2 (R00965, EC 4.1.1.23). Catalysed by orotidine-5'-phosphate decarboxylase: EYR00_06675.

[Heme biosynthesis, plants and bacteria, glutamate => heme (module M00121, partly present)]
1) L-Glutamate => L-Glutamyl-tRNA(Glu). tRNA(Glu) + L-Glutamate + ATP <=> L-Glutamyl-tRNA(Glu) + Diphosphate + AMP (R05578, EC 6.1.1.24). Catalysed by nondiscriminating glutamyl-tRNA synthetase: EYR00_13275.
2) L-Glutamyl-tRNA(Glu) => (S)-4-Amino-5-oxopentanoate. L-Glutamyl-tRNA(Glu) + NADPH + H+ <=> (S)-4-Amino-5-oxopentanoate + tRNA(Glu) + NADP+ (R04109, EC 1.2.1.70). Catalysed by glutamyl-tRNA reductase: EYR00_00855.
3) (S)-4-Amino-5-oxopentanoate => 5-Aminolevulinate. 5-Aminolevulinate <=> (S)-4-Amino-5-oxopentanoate (R02272, EC 5.4.3.8). Catalysed by glutamate-1-semialdehyde 2,1-aminomutase: hemL (EYR00_00875).
4) 5-Aminolevulinate => Porphobilinogen. 2 5-Aminolevulinate <=> Porphobilinogen + 2 H2O (R00036, EC 4.2.1.24). Catalysed by porphobilinogen synthase: hemB (EYR00_00870).
5) Porphobilinogen => Hydroxymethylbilane. 4 Porphobilinogen + H2O <=> Hydroxymethylbilane + 4 Ammonia (R00084, EC 2.5.1.61). Catalysed by hydroxymethylbilane synthase: hemC (EYR00_00860).
6) Hydroxymethylbilane => Uroporphyrinogen III. Hydroxymethylbilane <=> Uroporphyrinogen III + H2O (R03165, EC 4.2.1.75). Catalysed by uroporphyrinogen III methyltransferase / synthase: cobA (EYR00_00865).
7) Uroporphyrinogen III => Coproporphyrinogen III. Reaction R03197. No gene is listed for this step.
8) Coproporphyrinogen III => Protoporphyrinogen IX. Reaction R03220 or R06895. No gene is listed for this step.
9) Protoporphyrinogen IX => Protoporphyrin. Reaction R03222 or R09489 or R12605. No gene is listed for this step.
10) Protoporphyrin => Heme. Reaction R00310. No gene is listed for this step.

[Pimeloyl-ACP biosynthesis, BioC-BioH pathway, malonyl-ACP => pimeloyl-ACP (module M00572, partly present)]
1) Malonyl-[acyl-carrier protein] => Malonyl-[acp] methyl ester. Reaction R09543. No gene is listed for this step.
2) Malonyl-[acp] methyl ester => 3-Ketoglutaryl-[acp] methyl ester. Malonyl-[acp] methyl ester + Malonyl-[acyl-carrier protein] <=> 3-Ketoglutaryl-[acp] methyl ester + CO2 + Acyl-carrier protein (R10115, EC 2.3.1.179). Catalysed by 3-oxoacyl-[acyl-carrier-protein] synthase II: fabF (EYR00_02490).
3) 3-Ketoglutaryl-[acp] methyl ester => 3-Hydroxyglutaryl-[acp] methyl ester. 3-Ketoglutaryl-[acp] methyl ester + NADPH + H+ <=> 3-Hydroxyglutaryl-[acp] methyl ester + NADP+ (R10116, EC 1.1.1.100). Catalysed by 3-oxoacyl-[acyl-carrier protein] reductase: fabG (EYR00_02485), EYR00_08150.
4) 3-Hydroxyglutaryl-[acp] methyl ester => Enoylglutaryl-[acp] methyl ester. 3-Hydroxyglutaryl-[acp] methyl ester <=> Enoylglutaryl-[acp] methyl ester + H2O (R10117, EC 4.2.1.59). Catalysed by 3-hydroxyacyl-[acyl-carrier-protein] dehydratase: fabZ (EYR00_02495).
5) Enoylglutaryl-[acp] methyl ester => Glutaryl-[acp] methyl ester. Reaction R10118. No gene is listed for this step.
6) Glutaryl-[acp] methyl ester => 3-Ketopimeloyl-[acp] methyl ester. Glutaryl-[acp] methyl ester + Malonyl-[acyl-carrier protein] <=> 3-Ketopimeloyl-[acp] methyl ester + CO2 + Acyl-carrier protein (R10119, EC 2.3.1.179). Catalysed by 3-oxoacyl-[acyl-carrier-protein] synthase II: fabF.
7) 3-Ketopimeloyl-[acp] methyl ester => 3-Hydroxypimeloyl-[acp] methyl ester. 3-Ketopimeloyl-[acp] methyl ester + NADPH + H+ <=> 3-Hydroxypimeloyl-[acp] methyl ester + NADP+ (R10120, EC 1.1.1.100). Catalysed by 3-oxoacyl-[acyl-carrier protein] reductase: fabG, EYR00_08150.
8) 3-Hydroxypimeloyl-[acp] methyl ester => Enoylpimeloyl-[acp] methyl ester. 3-Hydroxypimeloyl-[acp] methyl ester <=> Enoylpimeloyl-[acp] methyl ester + H2O (R10121, EC 4.2.1.59). Catalysed by 3-hydroxyacyl-[acyl-carrier-protein] dehydratase: fabZ.
9) Enoylpimeloyl-[acp] methyl ester => Pimeloyl-[acyl-carrier protein] methyl ester. Reaction R10122. No gene is listed for this step.
10) Pimeloyl-[acyl-carrier protein] methyl ester => Pimeloyl-[acyl-carrier protein]. Reaction R09725. No gene is listed for this step.

[Thiamine biosynthesis, prokaryotes, AIR (+ DXP/tyrosine) => TMP/TPP (module M00127, partly present)]
1) Sulfur-carrier protein => Adenylyl-[sulfur-carrier protein]. Reaction R07459. No gene is listed for this step.
2) Adenylyl-[sulfur-carrier protein] => Thiocarboxy-[sulfur-carrier protein]. [Enzyme]-S-sulfanylcysteine + Adenylyl-[sulfur-carrier protein] + Reduced acceptor <=> AMP + Thiocarboxy-[sulfur-carrier protein] + [Enzyme]-cysteine + Acceptor (R07461, EC 2.8.1.4). Catalysed by tRNA uracil 4-sulfurtransferase: thiI (EYR00_07215).
3) New starting compound: L-Tyrosine => Iminoglycine. L-Tyrosine + S-Adenosyl-L-methionine + Reduced acceptor <=> Iminoglycine + 4-Cresol + 5'-Deoxyadenosine + L-Methionine + Acceptor (R10246, EC 4.1.99.19). Catalysed by 2-iminoacetate synthase: hydG (EYR00_08870).
4) 1-Deoxy-D-xylulose 5-phosphate + Iminoglycine + Thiocarboxy-[sulfur-carrier protein] => 2-[(2R,5Z)-2-Carboxy-4-methylthiazol-5(2H)-ylidene]ethyl phosphate. Reaction R10247. No gene is listed for this step.
5) 2-[(2R,5Z)-2-Carboxy-4-methylthiazol-5(2H)-ylidene]ethyl phosphate => 2-(2-Carboxy-4-methylthiazol-5-yl)ethyl phosphate. Reaction R09977. No gene is listed for this step.
6) New starting compound: Aminoimidazole ribotide => 4-Amino-2-methyl-5-(phosphooxymethyl)pyrimidine. Aminoimidazole ribotide + S-Adenosyl-L-methionine <=> 4-Amino-2-methyl-5-(phosphooxymethyl)pyrimidine + 5'-Deoxyadenosine + L-Methionine + Formate + CO (R03472, EC 4.1.99.17). Catalysed by phosphomethylpyrimidine synthase: thiC (EYR00_05340).
7) 4-Amino-2-methyl-5-(phosphooxymethyl)pyrimidine => 4-Amino-5-hydroxymethyl-2-methylpyrimidine diphosphate. ATP + 4-Amino-2-methyl-5-(phosphooxymethyl)pyrimidine <=> ADP + 4-Amino-5-hydroxymethyl-2-methylpyrimidine diphosphate (R04509, EC 2.7.4.7). Catalysed by hydroxymethylpyrimidine/phosphomethylpyrimidine kinase: thiD (EYR00_14965).
8) 4-Amino-5-hydroxymethyl-2-methylpyrimidine diphosphate + 2-(2-Carboxy-4-methylthiazol-5-yl)ethyl phosphate => Thiamin monophosphate. 4-Amino-5-hydroxymethyl-2-methylpyrimidine diphosphate + 2-(2-Carboxy-4-methylthiazol-5-yl)ethyl phosphate <=> Thiamin monophosphate + Diphosphate + CO2 (R10712, EC 2.5.1.3). Catalysed by thiamine-phosphate pyrophosphorylase: thiE (EYR00_14955).
9) Thiamin monophosphate => Thiamin diphosphate. Reaction R00617. No gene is listed for this step.

[Adenine ribonucleotide biosynthesis, IMP => ADP,ATP (module M00049, partly present)]
1) IMP => N6-(1,2-Dicarboxyethyl)-AMP. GTP + IMP + L-Aspartate <=> GDP + Orthophosphate + N6-(1,2-Dicarboxyethyl)-AMP (R01135, EC 6.3.4.4). Catalysed by adenylosuccinate synthase: EYR00_08210.
2) N6-(1,2-Dicarboxyethyl)-AMP => AMP. N6-(1,2-Dicarboxyethyl)-AMP <=> Fumarate + AMP (R01083, EC 4.3.2.2). Catalysed by adenylosuccinate lyase: EYR00_08355.
3) AMP => ADP. ATP + AMP <=> 2 ADP (R00127, EC 2.7.4.3). Catalysed by adenylate kinase: EYR00_13845.
4) ADP => ATP. Reaction R00331. No gene is listed for this step.

[Pyrimidine ribonucleotide biosynthesis, UMP => UDP/UTP,CDP/CTP (module M00052, partly present)]
1) UMP <=> UDP. ATP + UMP <=> ADP + UDP (R00158, EC 2.7.4.22). Catalysed by uridylate kinase: EYR00_07355.
2) UDP <=> UTP. Reaction R00156. No gene is listed for this step.
3) UTP => CTP. ATP + UTP + Ammonia <=> ADP + Orthophosphate + CTP (R00571, EC 6.3.4.2). Catalysed by CTP synthase: EYR00_13305. Alternatively: ATP + UTP + L-Glutamine + H2O <=> ADP + Orthophosphate + CTP + L-Glutamate (R00573, EC 6.3.4.2). Catalysed by CTP synthase: EYR00_13305.
4) CTP <=> CDP. Reaction R00570. No gene is listed for this step.

[Further reactions]
- Uroporphyrinogen III => Precorrin 2. 2 S-Adenosyl-L-methionine + Uroporphyrinogen III <=> 2 S-Adenosyl-L-homocysteine + Precorrin 2 (R03194, EC 2.1.1.107). Catalysed by uroporphyrinogen III methyltransferase / synthase: cobA.
- 5-Amino-6-(5'-phospho-D-ribitylamino)uracil => 5-Amino-6-(1-D-ribitylamino)uracil. 5-Amino-6-(5'-phospho-D-ribitylamino)uracil + H2O <=> 5-Amino-6-(1-D-ribitylamino)uracil + Orthophosphate (R07280, EC 3.1.3.104). Catalysed by FMN hydrolase / 5-amino-6-(5-phospho-D-ribitylamino)uracil phosphatase: EYR00_08350; 5-amino-6-(5-phospho-D-ribitylamino)uracil phosphatase: EYR00_00090.
- Riboflavin => FMN. ATP + Riboflavin <=> ADP + FMN (R00549, EC 2.7.1.26). Catalysed by riboflavin kinase / FMN adenylyltransferase: EYR00_07180.
- FMN => FAD. ATP + FMN <=> Diphosphate + FAD (R00161, EC 2.7.7.2). Catalysed by riboflavin kinase / FMN adenylyltransferase: EYR00_07180.
- Cob(II)yrinate a,c diamide => Adenosyl cobyrinate a,c diamide. 2 ATP + 2 Cob(II)yrinate a,c diamide + [Reduced NADPH---hemoprotein reductase] <=> 2 Triphosphate + 2 Adenosyl cobyrinate a,c diamide + [Oxidized NADPH---hemoprotein reductase] (R12184, EC 2.5.1.17). Catalysed by cob(I)alamin adenosyltransferase: EYR00_10865.
- D-Fructose 6-phosphate => D-Mannose 6-phosphate. D-Mannose 6-phosphate <=> D-Fructose 6-phosphate (R00772, EC 5.3.1.8). Catalysed by mannose-6-phosphate isomerase: EYR00_09940, EYR00_12810, EYR00_14370.
- Dihydropteroate => Dihydrofolate. ATP + Dihydropteroate + L-Glutamate <=> ADP + Orthophosphate + Dihydrofolate (R02237, EC 6.3.2.12, 6.3.2.17). Catalysed by dihydrofolate synthase / folylpolyglutamate synthase: EYR00_09860, EYR00_13430.
- Dihydrofolate <=> Tetrahydrofolate. Tetrahydrofolate + NAD+ <=> Dihydrofolate + NADH + H+ (R00936, EC 1.5.1.3). Catalysed by dihydrofolate reductase: EYR00_06040.
- Dihydrofolate <=> Tetrahydrofolate. Tetrahydrofolate + NADP+ <=> Dihydrofolate + NADPH + H+ (R00939, EC 1.5.1.3). Catalysed by dihydrofolate reductase: EYR00_06040.
- D-Glucose 1-phosphate => UDP-glucose. UTP + D-Glucose 1-phosphate <=> Diphosphate + UDP-glucose (R00289, EC 2.7.7.9). Catalysed by UTP--glucose-1-phosphate uridylyltransferase: galU (EYR00_06390).
- UDP-glucose => UDP-glucuronate. UDP-glucose + H2O + 2 NAD+ <=> UDP-glucuronate + 2 NADH + 2 H+ (R00286, EC 1.1.1.22). Catalysed by UDPglucose 6-dehydrogenase: EYR00_11880.
- 2-Oxo-3-hydroxy-4-phosphobutanoate <=> O-Phospho-4-hydroxy-L-threonine. O-Phospho-4-hydroxy-L-threonine + 2-Oxoglutarate <=> 2-Oxo-3-hydroxy-4-phosphobutanoate + L-Glutamate (R05085, EC 2.6.1.52). Catalysed by phosphoserine aminotransferase: serC (EYR00_03505).
- 2-Dehydropantoate => (R)-Pantoate. (R)-Pantoate + NADP+ <=> 2-Dehydropantoate + NADPH + H+ (R02472, EC 1.1.1.169). Catalysed by 2-dehydropantoate 2-reductase: EYR00_02365.
- Thiamine => Thiamin diphosphate. ATP + Thiamine <=> AMP + Thiamin diphosphate (R00619, EC 2.7.6.2). Catalysed by thiamine pyrophosphokinase: EYR00_03910.
- 7,8-Diaminononanoate => Dethiobiotin. ATP + 7,8-Diaminononanoate + CO2 <=> ADP + Orthophosphate + Dethiobiotin (R03182, EC 6.3.3.3). Catalysed by dethiobiotin synthetase: bioD (EYR00_14720).
- Dethiobiotin => Biotin. Dethiobiotin + Sulfur donor + 2 S-Adenosyl-L-methionine + 2 e- + 2 H+ <=> Biotin + 2 L-Methionine + 2 5'-Deoxyadenosine (R01078, EC 2.8.1.6). Catalysed by biotin synthase: hydE (EYR00_08875), bioB (EYR00_14725).
- (2R)-3-Sulfolactate => 3-Sulfopyruvate. (2R)-3-Sulfolactate + NAD+ <=> 3-Sulfopyruvate + NADH + H+ (R07136, EC 1.1.1.337). Catalysed by L-2-hydroxycarboxylate dehydrogenase (NAD+): EYR00_09930.
- L-Valine <=> 3-Methyl-2-oxobutanoic acid. L-Valine + 2-Oxoglutarate <=> 3-Methyl-2-oxobutanoic acid + L-Glutamate (R01214, EC 2.6.1.42). Catalysed by branched-chain amino acid aminotransferase: EYR00_07985.
- 8-Amino-7-(carboxyamino)nonanoate => Dethiobiotin. 8-Amino-7-(carboxyamino)nonanoate + ATP <=> Dethiobiotin + ADP + Orthophosphate (R12934, EC 6.3.3.3). Catalysed by dethiobiotin synthetase: bioD.
- Phylloquinone => Phylloquinol. Phylloquinone + NADH + H+ <=> Phylloquinol + NAD+ (R03816, EC 1.6.5.2). Catalysed by NAD(P)H dehydrogenase (quinone): EYR00_13530; NAD(P)H dehydrogenase (quinone): EYR00_13670.
- GTP => 7,8-Dihydroneopterin 3'-triphosphate. GTP + H2O <=> 7,8-Dihydroneopterin 3'-triphosphate + Formate (R00424, EC 3.5.4.16). Catalysed by GTP cyclohydrolase IA: folE (EYR00_03190).
- 7,8-Dihydroneopterin 3'-triphosphate => 6-Pyruvoyltetrahydropterin. 7,8-Dihydroneopterin 3'-triphosphate <=> 6-Pyruvoyltetrahydropterin + Triphosphate (R04286, EC 4.2.3.12). Catalysed by 6-pyruvoyltetrahydropterin/6-carboxytetrahydropterin synthase: queD (EYR00_03200).
- 4-Methyl-5-(2-phosphooxyethyl)thiazole + 4-Amino-5-hydroxymethyl-2-methylpyrimidine diphosphate => Thiamin monophosphate. 4-Amino-5-hydroxymethyl-2-methylpyrimidine diphosphate + 4-Methyl-5-(2-phosphooxyethyl)thiazole <=> Diphosphate + Thiamin monophosphate (R03223, EC 2.5.1.3). Catalysed by thiamine-phosphate pyrophosphorylase: thiE.
- Menaquinone => Menaquinol. Menaquinone + H+ + NADH <=> Menaquinol + NAD+ (R02964, EC 1.6.5.2). Catalysed by NAD(P)H dehydrogenase (quinone): EYR00_13530; NAD(P)H dehydrogenase (quinone): EYR00_13670.
- NAD+ => NADP+. ATP + NAD+ <=> ADP + NADP+ (R00104, EC 2.7.1.23). Catalysed by NAD+ kinase: EYR00_03620.
- Dihydrofolate <=> Folate. Dihydrofolate + NAD+ <=> Folate + NADH + H+ (R02235, EC 1.5.1.3). Catalysed by dihydrofolate reductase: EYR00_06040.
- Folate => Tetrahydrofolate. Tetrahydrofolate + 2 NAD+ <=> Folate + 2 NADH + 2 H+ (R00937, EC 1.5.1.3). Catalysed by dihydrofolate reductase: EYR00_06040.
- Tetrahydrofolate <=> THF-L-glutamate. ATP + Tetrahydrofolate + L-Glutamate <=> ADP + Orthophosphate + THF-L-glutamate (R00942, EC 6.3.2.17). Catalysed by dihydrofolate synthase / folylpolyglutamate synthase: EYR00_09860, EYR00_13430.
- Folate => Tetrahydrofolate. Tetrahydrofolate + 2 NADP+ <=> Folate + 2 NADPH + 2 H+ (R00940, EC 1.5.1.3). Catalysed by dihydrofolate reductase: EYR00_06040.
- Dihydrofolate <=> Folate. Dihydrofolate + NADP+ <=> Folate + NADPH + H+ (R02236, EC 1.5.1.3). Catalysed by dihydrofolate reductase: EYR00_06040.
- 4-Amino-5-hydroxymethyl-2-methylpyrimidine => 4-Amino-2-methyl-5-(phosphooxymethyl)pyrimidine. ATP + 4-Amino-5-hydroxymethyl-2-methylpyrimidine <=> ADP + 4-Amino-2-methyl-5-(phosphooxymethyl)pyrimidine (R03471, EC 2.7.1.49). Catalysed by hydroxymethylpyrimidine/phosphomethylpyrimidine kinase: thiD.
- 5-(2-Hydroxyethyl)-4-methylthiazole => 4-Methyl-5-(2-phosphooxyethyl)thiazole. ATP + 5-(2-Hydroxyethyl)-4-methylthiazole <=> ADP + 4-Methyl-5-(2-phosphooxyethyl)thiazole (R04448, EC 2.7.1.50). Catalysed by hydroxyethylthiazole kinase: EYR00_14950.
- Pyridoxal <=> Pyridoxal phosphate. ATP + Pyridoxal <=> ADP + Pyridoxal phosphate (R00174, EC 2.7.1.35). Catalysed by pyridoxine kinase: EYR00_06195.
- L-Methionine => S-Adenosyl-L-methionine. Orthophosphate + Diphosphate + S-Adenosyl-L-methionine <=> ATP + L-Methionine + H2O (R00177, EC 2.5.1.6). Catalysed by S-adenosylmethionine synthetase: EYR00_06580.
- Nicotinate => Nicotinate D-ribonucleotide. Nicotinate D-ribonucleotide + Diphosphate + ADP + Orthophosphate <=> Nicotinate + 5-Phospho-alpha-D-ribose 1-diphosphate + ATP + H2O + H+ (R01724, EC 6.3.4.21). Catalysed by nicotinate phosphoribosyltransferase: EYR00_09255.
- Cob(I)alamin => Cobamide coenzyme. ATP + Cob(I)alamin <=> Triphosphate + Cobamide coenzyme (R01492, EC 2.5.1.17). Catalysed by cob(I)alamin adenosyltransferase: EYR00_10865.
- Pyridoxine <=> Pyridoxine phosphate. ATP + Pyridoxine <=> ADP + Pyridoxine phosphate (R01909, EC 2.7.1.35). Catalysed by pyridoxine kinase: EYR00_06195.
- 7,8-Dihydrobiopterin => Tetrahydrobiopterin. Tetrahydrobiopterin + NADP+ <=> 7,8-Dihydrobiopterin + NADPH + H+ (R11765, EC 1.5.1.3). Catalysed by dihydrofolate reductase: EYR00_06040.
- THF-polyglutamate <=> THF-polyglutamate. ATP + THF-polyglutamate(n) + L-Glutamate <=> ADP + Orthophosphate + THF-polyglutamate(n+1) (R04241, EC 6.3.2.17). Catalysed by dihydrofolate synthase / folylpolyglutamate synthase: EYR00_09860, EYR00_13430.

[Modules complete in this genome]
- C1-unit interconversion, prokaryotes (M00140)
- NAD biosynthesis, aspartate => quinolinate => NAD (M00115)
- Coenzyme A biosynthesis, pantothenate => CoA (M00120)
